recon2 (ImNotaGit/MTA): Histidine metabolism
Organism: Homo sapiens
16 reactions and 22 genes.

1. histidase, EC 4.3.1.3
   L-histidine -> Ammonium + Urocanate  (cytosol)
   Genes: HAL
   Evidence: PMID 8530107

2. Urocanase, EC 4.2.1.49
   Water + Urocanate -> 4-Imidazolone-5-propanoate  (cytosol)
   Genes: UROC1

3. Imidazolonepropionase, EC 3.5.2, 3.5.2.7
   Water + 4-Imidazolone-5-propanoate -> proton + N-Formimidoyl-L-glutamate  (cytosol)

4. Glutamate formimidoyltransferase, EC 2.1.2.5
   proton + 5,6,7,8-Tetrahydrofolate + N-Formimidoyl-L-glutamate -> L-glutamate(1-) + 5-Formiminotetrahydrofolate  (cytosol)
   Genes: (FTCD) or (FTCD)
   Evidence: PMID 12815595

5. RE3631
   Reduced glutathione + Urocanate <-> S-[2-carboxy-1-(1H-imidazol-4-yl)ethyl]glutathione  (cytosol)
   Evidence: PMID 11669511

6. histidine decarboxylase, EC 4.1.1.28
   proton + L-histidine -> carbon dioxide + histamium  (cytosol)
   Genes: (DDC) or (HDC)
   Evidence: PMID 14466899

7. Histaminase, EC 1.4.3.6
   Water + O2 + histamium -> Hydrogen peroxide + Ammonium + imidazole-4-acetaldehyde  (cytosol)
   Genes: (AOC1) or (AOC2) or (AOC2)
   Evidence: PMID 10344773, 15035803, 8920635, 9653080

8. Imidazole acetaldeyde dehydrogenase, EC 1.2.1.3
   Water + Nicotinamide adenine dinucleotide + imidazole-4-acetaldehyde -> 2 proton + Nicotinamide adenine dinucleotide - reduced + imidazol-4-ylacetate  (cytosol)
   Genes: (ALDH1A1) or (ALDH1A2) or (ALDH3A2) or (ALDH1A2) or (ALDH9A1) or (ALDH7A1) or (ALDH1A2)
   Evidence: PMID 2071588
   Note: SAB 2 H's on RHS are there to balance--not certain. enzymatic assay shows substrate used by aldehyde dehydrogenase in human liver

9. S-Adenosyl-L-methionine:histamine N-tele-methyltransferase, EC 2.1.1.8
   S-Adenosyl-L-methionine + histamium -> proton + S-Adenosyl-L-homocysteine + N(tele)-methylhistaminium  (cytosol)
   Genes: HNMT
   Evidence: PMID 7943261

10. N-Methylhistamine:oxygen oxidoreductase (deaminating), EC 1.4.3.4
   Water + O2 + N(tele)-methylhistaminium -> Hydrogen peroxide + Ammonium + 1-methylimidazole-4-acetaldehyde  (cytosol)
   Genes: (AOC1) or (AOC2) or (AOC3) or (AOC2)
   Evidence: PMID 12072962, 15035803, 8920635, 9653080

11. 3-Methylimidazole acetaldehyde:NAD+ oxidoreductase, EC 1.2.1.5
   Water + Nicotinamide adenine dinucleotide + 1-methylimidazole-4-acetaldehyde -> 2 proton + Nicotinamide adenine dinucleotide - reduced + 3-Methylimidazoleacetic acid  (cytosol)
   Genes: (ALDH3A1) or (ALDH3B1) or (MAOB) or (ALDH3B2) or (ALDH1A3)
   Evidence: PMID 10344773
   Note: SAB added 2 h to balance--not certain

12. Imidazole acetaldeyde dehydrogenase (mito), EC 1.5.1.12
   Water + Nicotinamide adenine dinucleotide + imidazole-4-acetaldehyde -> 2 proton + Nicotinamide adenine dinucleotide - reduced + imidazol-4-ylacetate  (mitochondrion)
   Genes: (ALDH1B1) or (ALDH4A1) or (ALDH2) or (ALDH4A1)
   Evidence: PMID 2071588
   Note: SAB 2 H's on RHS are there to balance--not certain. enzymatic assay shows substrate used by aldehyde dehydrogenase in human liver

13. RE2081, EC 2.3.1.88
   Acetyl-CoA + carnosine <-> proton + Coenzyme A + acetylcarnosine  (cytosol)
   Evidence: PMID 1127438, 11390029, 9916263

14. RE3629
   Acetyl-CoA + S-[2-carboxy-1-(1 H-imidazol-4-yl)ethyl]-L-cysteine -> proton + Coenzyme A + N-acetyl-S-[2-carboxy-1-(1 H-imidazol-4-yl)ethyl]-L-cysteine  (cytosol)
   Evidence: PMID 11669511, 8898873

15. RE3630
   Water + N-acetyl-S-[2-carboxy-1-(1 H-imidazol-4-yl)ethyl]-L-cysteine <-> acetate + S-[2-carboxy-1-(1 H-imidazol-4-yl)ethyl]-L-cysteine  (cytosol)
   Evidence: PMID 11669511, 8898873

16. RE3633
   Water + S-[2-carboxy-1-(1 H-imidazol-4-yl)ethyl]-L-cysteine <-> Ammonium + S-[2-carboxy-1-(1H-imidazol-4-yl)ethyl]-3-thiolactate  (cytosol)
   Evidence: PMID 11669511